Pathway: Carbon fixation pathways in prokaryotes - Thermococcus sp. 5-4
KEGG pathway thh00720
Organism: Thermococcus sp. 5-4 (Prokaryotes > Archaea > Methanobacteriota > Thermococcus)
Derived from the reference map by orthology, which does not show that the pathway is active here.
Class: Metabolism > Energy metabolism

[Reactions]
- (S)-Methylmalonyl-CoA => (R)-Methylmalonyl-CoA. (R)-Methylmalonyl-CoA <=> (S)-Methylmalonyl-CoA (R02765, EC 5.1.99.1). Catalysed by methylmalonyl-CoA/ethylmalonyl-CoA epimerase: mce (CDI07_06050).
- (R)-Methylmalonyl-CoA <=> Succinyl-CoA (R00833, EC 5.4.99.2). Catalysed by methylmalonyl-CoA mutase, N-terminal domain: CDI07_06255; methylmalonyl-CoA mutase, C-terminal domain: CDI07_06060.
- Fumarate <=> (S)-Malate. (S)-Malate <=> Fumarate + H2O (R01082, EC 4.2.1.2). Catalysed by fumarate hydratase subunit alpha: CDI07_07470; fumarate hydratase subunit beta: CDI07_07475.
- Acetoacetyl-CoA => Acetyl-CoA. 2 Acetyl-CoA <=> CoA + Acetoacetyl-CoA (R00238, EC 2.3.1.9). Catalysed by acetyl-CoA C-acetyltransferase: CDI07_08325.
- Acetyl-CoA => Pyruvate. 2 Reduced ferredoxin + Acetyl-CoA + CO2 + 2 H+ <=> 2 Oxidized ferredoxin + Pyruvate + CoA (R01196, EC 1.2.7.1, 1.2.7.11). Catalysed by pyruvate ferredoxin oxidoreductase alpha subunit: porA (CDI07_07375); pyruvate ferredoxin oxidoreductase beta subunit: CDI07_07370; pyruvate ferredoxin oxidoreductase delta subunit: porD (CDI07_07380); 2-oxoglutarate/2-oxoacid ferredoxin oxidoreductase subunit alpha: CDI07_03575, CDI07_03590, CDI07_04900; 2-oxoglutarate/2-oxoacid ferredoxin oxidoreductase subunit beta: CDI07_03570, CDI07_03585, CDI07_04905; 2-oxoisovalerate/pyruvate ferredoxin oxidoreductase gamma subunit: CDI07_07400.
- Pyruvate => Phosphoenolpyruvate. ATP + Pyruvate + H2O <=> AMP + Phosphoenolpyruvate + Orthophosphate (R00199, EC 2.7.9.2). Catalysed by pyruvate, water dikinase: CDI07_01565.
- Phosphoenolpyruvate => Oxaloacetate. Orthophosphate + Oxaloacetate <=> H2O + Phosphoenolpyruvate + CO2 (R00345, EC 4.1.1.31). Catalysed by phosphoenolpyruvate carboxylase: CDI07_05580.
- Pyruvate => Oxaloacetate. ATP + Pyruvate + HCO3- <=> ADP + Orthophosphate + Oxaloacetate (R00344, EC 6.4.1.1). Catalysed by pyruvate carboxylase subunit B: CDI07_05105.
- Succinyl-CoA => 2-Oxoglutarate. 2 Reduced ferredoxin + Succinyl-CoA + CO2 + 2 H+ <=> 2 Oxidized ferredoxin + 2-Oxoglutarate + CoA (R01197, EC 1.2.7.11, 1.2.7.3). Catalysed by 2-oxoglutarate/2-oxoacid ferredoxin oxidoreductase subunit alpha: CDI07_03575, CDI07_03590, CDI07_04900; 2-oxoglutarate/2-oxoacid ferredoxin oxidoreductase subunit beta: CDI07_03570, CDI07_03585, CDI07_04905; 2-oxoglutarate ferredoxin oxidoreductase subunit delta: CDI07_03595; 2-oxoglutarate ferredoxin oxidoreductase subunit gamma: CDI07_03565, CDI07_03580.
- CO2 => CO. CO + H2O + 2 Oxidized ferredoxin <=> CO2 + 2 Reduced ferredoxin + 2 H+ (R07157, EC 1.2.7.4). Catalysed by anaerobic carbon-monoxide dehydrogenase iron sulfur subunit: CDI07_01375, CDI07_07340; anaerobic carbon-monoxide dehydrogenase catalytic subunit: cooS (CDI07_07345).
